A KEGG organism pathway
Organism: Methylovirgula sp. HY1 (Prokaryotes > Bacteria > Alphaproteobacteria > Methylovirgula)
Projected from a reference pathway through KEGG orthologs, so not all of it need apply to this organism.
Only part of this genome's gene assignments is listed here. (part 1 of 2)

Reaction sequence 1
Step 1: UMP <=> UDP. ATP + UMP <=> ADP + UDP (R00158, EC 2.7.4.22). Catalysed by uridylate kinase: pyrH (MHY1_00443).
Step 2: UDP <=> UTP. ATP + UDP <=> ADP + UTP (R00156, EC 2.7.4.6). Catalysed by nucleoside-diphosphate kinase: ndk (MHY1_00778).
Step 3: UTP => CTP. ATP + UTP + Ammonia <=> ADP + Orthophosphate + CTP (R00571, EC 6.3.4.2). Catalysed by CTP synthase: pyrG (MHY1_00738). Alternatively: ATP + UTP + L-Glutamine + H2O <=> ADP + Orthophosphate + CTP + L-Glutamate (R00573, EC 6.3.4.2). Catalysed by CTP synthase: pyrG.
Step 4: CTP <=> CDP. ATP + CDP <=> ADP + CTP (R00570, EC 2.7.4.6). Catalysed by nucleoside-diphosphate kinase: ndk.

Reaction sequence 2
Step 1: Pimeloyl-[acyl-carrier protein] => 8-Amino-7-oxononanoate. Pimeloyl-[acyl-carrier protein] + L-Alanine <=> 8-Amino-7-oxononanoate + Acyl-carrier protein + CO2 (R10124, EC 2.3.1.47). Catalysed by 8-amino-7-oxononanoate synthase: bioF (MHY1_00267).
Step 2: New starting compound: Pimeloyl-CoA => 8-Amino-7-oxononanoate. Pimeloyl-CoA + L-Alanine <=> 8-Amino-7-oxononanoate + CoA + CO2 (R03210, EC 2.3.1.47). Catalysed by 8-amino-7-oxononanoate synthase: bioF.
Step 3: 8-Amino-7-oxononanoate => 7,8-Diaminononanoate. S-Adenosyl-L-methionine + 8-Amino-7-oxononanoate <=> S-Adenosyl-4-methylthio-2-oxobutanoate + 7,8-Diaminononanoate (R03231, EC 2.6.1.62). Catalysed by adenosylmethionine---8-amino-7-oxononanoate aminotransferase: bioA (MHY1_00266).
Step 4: 7,8-Diaminononanoate => Dethiobiotin. ATP + 7,8-Diaminononanoate + CO2 <=> ADP + Orthophosphate + Dethiobiotin (R03182, EC 6.3.3.3). Catalysed by dethiobiotin synthetase: bioD (MHY1_00268).
Step 5: Dethiobiotin => Biotin. Dethiobiotin + Sulfur donor + 2 S-Adenosyl-L-methionine + 2 e- + 2 H+ <=> Biotin + 2 L-Methionine + 2 5'-Deoxyadenosine (R01078, EC 2.8.1.6). Catalysed by biotin synthase: bioB (MHY1_03006).

Reaction sequence 3
Step 1: Tetrahydrofolate => 5,10-Methylenetetrahydrofolate. 5,10-Methylenetetrahydrofolate + Glycine + H2O <=> Tetrahydrofolate + L-Serine (R00945, EC 2.1.2.1). Catalysed by glycine hydroxymethyltransferase: glyA2 (MHY1_00486).
Step 2: 5,10-Methylenetetrahydrofolate <=> 5,10-Methenyltetrahydrofolate. 5,10-Methylenetetrahydrofolate + NADP+ <=> 5,10-Methenyltetrahydrofolate + NADPH (R01220, EC 1.5.1.5). Catalysed by methylenetetrahydrofolate dehydrogenase (NADP+) / methenyltetrahydrofolate cyclohydrolase: folD (MHY1_00770).
Step 3: 5,10-Methenyltetrahydrofolate <=> 10-Formyltetrahydrofolate. 5,10-Methenyltetrahydrofolate + H2O <=> 10-Formyltetrahydrofolate + H+ (R01655, EC 3.5.4.9). Catalysed by methylenetetrahydrofolate dehydrogenase (NADP+) / methenyltetrahydrofolate cyclohydrolase: folD.
Step 4: 10-Formyltetrahydrofolate => Tetrahydrofolate. Tetrahydrofolate + Formate + ATP <=> ADP + Orthophosphate + 10-Formyltetrahydrofolate (R00943, EC 6.3.4.3). Catalysed by formate--tetrahydrofolate ligase: fhs (MHY1_00290).

Reaction sequence 4
Step 1: Octanoyl-[acp] => [Lipoyl-carrier protein E2]-N6-octanoyl-L-lysine. Octanoyl-[acp] + Lipoyl-carrier protein E2 <=> [Lipoyl-carrier protein E2]-N6-octanoyl-L-lysine + Acyl-carrier protein (R12427, EC 2.3.1.181). Catalysed by lipoyl(octanoyl) transferase: lipB (MHY1_00616).
Step 2: [Lipoyl-carrier protein E2]-N6-octanoyl-L-lysine => Enzyme N6-(dihydrolipoyl)lysine. [Lipoyl-carrier protein E2]-N6-octanoyl-L-lysine + [Fe-S] cluster scaffold protein carrying a [4Fe-4S]2+ cluster + 2 S-Adenosyl-L-methionine + 2 Reduced [2Fe-2S] ferredoxin + 8 H+ <=> Enzyme N6-(dihydrolipoyl)lysine + [Fe-S] cluster scaffold protein + 2 Hydrogen sulfide + 4 Fe2+ + 2 L-Methionine + 2 5'-Deoxyadenosine + 2 Oxidized [2Fe-2S] ferredoxin (R12423, EC 2.8.1.8). Catalysed by lipoyl synthase: lipA (MHY1_00664).
Step 3: From the substrate of step 1: Octanoyl-[acp] => [Glycine cleavage system H]-N6-octanoyl-L-lysine. Octanoyl-[acp] + Glycine cleavage system H <=> [Glycine cleavage system H]-N6-octanoyl-L-lysine + Acyl-carrier protein (R12428, EC 2.3.1.181). Catalysed by lipoyl(octanoyl) transferase: lipB.
Step 4: [Glycine cleavage system H]-N6-octanoyl-L-lysine => Dihydrolipoylprotein. [Glycine cleavage system H]-N6-octanoyl-L-lysine + [Fe-S] cluster scaffold protein carrying a [4Fe-4S]2+ cluster + 2 S-Adenosyl-L-methionine + 2 Reduced [2Fe-2S] ferredoxin + 8 H+ <=> Dihydrolipoylprotein + [Fe-S] cluster scaffold protein + 2 Hydrogen sulfide + 4 Fe2+ + 2 L-Methionine + 2 5'-Deoxyadenosine + 2 Oxidized [2Fe-2S] ferredoxin (R12424, EC 2.8.1.8). Catalysed by lipoyl synthase: lipA.

Reaction sequence 5 (genes listed for only part of it)
Step 1: IMP => N6-(1,2-Dicarboxyethyl)-AMP. GTP + IMP + L-Aspartate <=> GDP + Orthophosphate + N6-(1,2-Dicarboxyethyl)-AMP (R01135, EC 6.3.4.4). Catalysed by adenylosuccinate synthase: purA (MHY1_01762).
Step 2: N6-(1,2-Dicarboxyethyl)-AMP => AMP. N6-(1,2-Dicarboxyethyl)-AMP <=> Fumarate + AMP (R01083, EC 4.3.2.2). Catalysed by adenylosuccinate lyase: purB (MHY1_01610).
Step 3: AMP => ADP. Reaction R00127 or R00333.
Step 4: ADP => ATP. ATP + NDP <=> ADP + Nucleoside triphosphate (R00331, EC 2.7.4.6). Catalysed by nucleoside-diphosphate kinase: ndk.

Reaction sequence 6
Step 1: L-Glutamate => gamma-L-Glutamyl-L-cysteine. ATP + L-Glutamate + L-Cysteine <=> ADP + Orthophosphate + gamma-L-Glutamyl-L-cysteine (R00894, EC 6.3.2.2). Catalysed by glutamate---cysteine ligase: egtA (MHY1_01222).
Step 2: gamma-L-Glutamyl-L-cysteine => Glutathione. ATP + gamma-L-Glutamyl-L-cysteine + Glycine <=> ADP + Orthophosphate + Glutathione (R00497, EC 6.3.2.3). Catalysed by glutathione synthase: gshB (MHY1_02259).

Reaction sequence 7 (genes listed for only part of it)
Step 1: Uroporphyrinogen III => Precorrin 2. 2 S-Adenosyl-L-methionine + Uroporphyrinogen III <=> 2 S-Adenosyl-L-homocysteine + Precorrin 2 (R03194, EC 2.1.1.107). Catalysed by uroporphyrin-III C-methyltransferase / precorrin-2 dehydrogenase / sirohydrochlorin ferrochelatase: cysG_1 (MHY1_00094), cysG_2 (MHY1_01719).
Step 2: Precorrin 2 => Sirohydrochlorin. Precorrin 2 + NAD+ <=> Sirohydrochlorin + NADH + H+ (R03947, EC 1.3.1.76). Catalysed by uroporphyrin-III C-methyltransferase / precorrin-2 dehydrogenase / sirohydrochlorin ferrochelatase: cysG_1, cysG_2.
Step 3: Sirohydrochlorin => Cobalt-sirohydrochlorin. Reaction R05807.
Step 4: Cobalt-sirohydrochlorin => Cobalt-factor III. Cobalt-sirohydrochlorin + S-Adenosyl-L-methionine <=> Cobalt-factor III + S-Adenosyl-L-homocysteine (R05808, EC 2.1.1.151). Catalysed by precorrin-2/cobalt-factor-2 C20-methyltransferase: cobI (MHY1_03061).
Step 5: Cobalt-factor III => Cobalt-precorrin 4. S-Adenosyl-L-methionine + Cobalt-factor III + Reduced acceptor <=> S-Adenosyl-L-homocysteine + Cobalt-precorrin 4 + Acceptor (R11580, EC 2.1.1.272). Catalysed by precorrin-3B C17-methyltransferase / cobalt-factor III methyltransferase: cobJ (MHY1_03062).
Step 6: Cobalt-precorrin 4 => Cobalt-precorrin 5A. Cobalt-precorrin 4 + S-Adenosyl-L-methionine <=> Cobalt-precorrin 5A + S-Adenosyl-L-homocysteine (R05810, EC 2.1.1.271). Catalysed by precorrin-4/cobalt-precorrin-4 C11-methyltransferase: cobM (MHY1_03066).
Step 7: Cobalt-precorrin 5A => Cobalt-precorrin 5B. Cobalt-precorrin 5A + H2O <=> Cobalt-precorrin 5B + Acetaldehyde (R07772, EC 3.7.1.12). Catalysed by cobalt-precorrin 5A hydrolase: MHY1_03065.
Step 8: Cobalt-precorrin 5B => Cobalt-precorrin 6. Cobalt-precorrin 5B + S-Adenosyl-L-methionine <=> Cobalt-precorrin 6 + S-Adenosyl-L-homocysteine (R07773, EC 2.1.1.195). Catalysed by cobalt-precorrin-5B (C1)-methyltransferase: cbiD (MHY1_03067).
Step 9: Cobalt-precorrin 6 => Cobalt-dihydro-precorrin 6. Cobalt-precorrin 6 + NADH + H+ <=> Cobalt-dihydro-precorrin 6 + NAD+ (R05812, EC 1.3.1.106). Catalysed by precorrin-6A/cobalt-precorrin-6A reductase: cobK (MHY1_03063).
Step 10: Cobalt-dihydro-precorrin 6 => Cobalt-precorrin 7. Cobalt-dihydro-precorrin 6 + S-Adenosyl-L-methionine <=> Cobalt-precorrin 7 + S-Adenosyl-L-homocysteine + CO2 (R07774, EC 2.1.1.196). Catalysed by precorrin-6B C5,15-methyltransferase / cobalt-precorrin-6B C5,C15-methyltransferase: cobL (MHY1_03064).
Step 11: Cobalt-precorrin 7 => Cobalt-precorrin 8. Cobalt-precorrin 7 + S-Adenosyl-L-methionine <=> Cobalt-precorrin 8 + S-Adenosyl-L-homocysteine (R07775, EC 2.1.1.289). Catalysed by precorrin-6B C5,15-methyltransferase / cobalt-precorrin-6B C5,C15-methyltransferase: cobL.
Step 12: Cobalt-precorrin 8 <=> Cobyrinate (R05814, EC 5.4.99.60). Catalysed by precorrin-8X/cobalt-precorrin-8 methylmutase: cobH (MHY1_03060).
Step 13: Cobyrinate => Cob(II)yrinate a,c diamide. Cobyrinate + 2 L-Glutamine + 2 ATP + 2 H2O <=> Cob(II)yrinate a,c diamide + 2 L-Glutamate + 2 ADP + 2 Orthophosphate (R05815, EC 6.3.5.11). Catalysed by cobyrinic acid a,c-diamide synthase: dsrN (MHY1_00092), cobB_2 (MHY1_03068).

Reaction sequence 8 (genes listed for only part of it)
Step 1: Uroporphyrinogen III => Precorrin 2. Reaction R03194 (cysG_1, cysG_2), as in step 1 of reaction sequence 7.
Step 2: Precorrin 2 => Precorrin 3A. S-Adenosyl-L-methionine + Precorrin 2 <=> S-Adenosyl-L-homocysteine + Precorrin 3A + H+ (R03948, EC 2.1.1.130). Catalysed by precorrin-2/cobalt-factor-2 C20-methyltransferase: cobI.
Step 3: Precorrin 3A => Precorrin 3B. Precorrin 3A + Oxygen + NADH + H+ <=> Precorrin 3B + NAD+ + H2O (R05217, EC 1.14.13.83). Catalysed by precorrin-3B synthase: sir_3 (MHY1_03059).
Step 4: Precorrin 3B => Precorrin 4. S-Adenosyl-L-methionine + Precorrin 3B <=> S-Adenosyl-L-homocysteine + Precorrin 4 (R05180, EC 2.1.1.131). Catalysed by precorrin-3B C17-methyltransferase / cobalt-factor III methyltransferase: cobJ.
Step 5: Precorrin 4 => Precorrin 5. S-Adenosyl-L-methionine + Precorrin 4 <=> S-Adenosyl-L-homocysteine + Precorrin 5 (R05181, EC 2.1.1.133). Catalysed by precorrin-4/cobalt-precorrin-4 C11-methyltransferase: cobM.
Step 6: Precorrin 5 => Precorrin 6X. Reaction R05219.
Step 7: Precorrin 6X => Precorrin 6Y. Precorrin 6Y + NADP+ <=> Precorrin 6X + NADPH + H+ (R05150, EC 1.3.1.54). Catalysed by precorrin-6A/cobalt-precorrin-6A reductase: cobK.
Step 8: Precorrin 6Y => Precorrin 8X. 2 S-Adenosyl-L-methionine + Precorrin 6Y <=> 2 S-Adenosyl-L-homocysteine + Precorrin 8X + CO2 (R05149, EC 2.1.1.132). Catalysed by precorrin-6B C5,15-methyltransferase / cobalt-precorrin-6B C5,C15-methyltransferase: cobL.
Step 9: Precorrin 8X <=> Hydrogenobyrinate (R05177, EC 5.4.99.61). Catalysed by precorrin-8X/cobalt-precorrin-8 methylmutase: cobH.
Step 10: Hydrogenobyrinate => Hydrogenobyrinate a,c diamide. Hydrogenobyrinate + 2 L-Glutamine + 2 ATP + 2 H2O <=> Hydrogenobyrinate a,c diamide + 2 Orthophosphate + 2 L-Glutamate + 2 ADP (R05224, EC 6.3.5.9). Catalysed by cobyrinic acid a,c-diamide synthase: dsrN, cobB_2.
Step 11: Hydrogenobyrinate a,c diamide => Cob(II)yrinate a,c diamide. Hydrogenobyrinate a,c diamide + Cobalt ion + ATP + H2O <=> Cob(II)yrinate a,c diamide + Orthophosphate + ADP + H+ (R05227, EC 6.6.1.2). Catalysed by cobaltochelatase CobT: cobT (MHY1_02323).

Reaction sequence 9 (genes listed for only part of it)
Step 1: L-Glutamate => L-Glutamyl-tRNA(Glu). tRNA(Glu) + L-Glutamate + ATP <=> L-Glutamyl-tRNA(Glu) + Diphosphate + AMP (R05578, EC 6.1.1.17). Catalysed by glutamyl-tRNA synthetase: gltX1 (MHY1_00162), gltX_1 (MHY1_00614).
Step 2: L-Glutamyl-tRNA(Glu) => (S)-4-Amino-5-oxopentanoate. Reaction R04109.
Step 3: (S)-4-Amino-5-oxopentanoate => 5-Aminolevulinate. Reaction R02272.
Step 4: 5-Aminolevulinate => Porphobilinogen. 2 5-Aminolevulinate <=> Porphobilinogen + 2 H2O (R00036, EC 4.2.1.24). Catalysed by porphobilinogen synthase: hemB (MHY1_00480).
Step 5: Porphobilinogen => Hydroxymethylbilane. 4 Porphobilinogen + H2O <=> Hydroxymethylbilane + 4 Ammonia (R00084, EC 2.5.1.61). Catalysed by hydroxymethylbilane synthase: hemC (MHY1_02780).
Step 6: Hydroxymethylbilane => Uroporphyrinogen III. Hydroxymethylbilane <=> Uroporphyrinogen III + H2O (R03165, EC 4.2.1.75). Catalysed by uroporphyrinogen-III synthase: MHY1_02781.
Step 7: Uroporphyrinogen III => Coproporphyrinogen III. Uroporphyrinogen III <=> Coproporphyrinogen III + 4 CO2 (R03197, EC 4.1.1.37). Catalysed by uroporphyrinogen decarboxylase: hemE (MHY1_02309).
Step 8: Coproporphyrinogen III => Protoporphyrinogen IX. Coproporphyrinogen III + Oxygen <=> Protoporphyrinogen IX + 2 CO2 + 2 H2O (R03220, EC 1.3.3.3). Catalysed by coproporphyrinogen III oxidase: hemF (MHY1_02416). Alternatively: Coproporphyrinogen III + 2 S-Adenosyl-L-methionine <=> Protoporphyrinogen IX + 2 CO2 + 2 L-Methionine + 2 5'-Deoxyadenosine (R06895, EC 1.3.98.3). Catalysed by oxygen-independent coproporphyrinogen III oxidase: hemN_1 (MHY1_02414).
Step 9: Protoporphyrinogen IX => Protoporphyrin. Protoporphyrinogen IX + 3 Acceptor <=> Protoporphyrin + 3 Reduced acceptor (R12605, EC 1.3.99.-). Catalysed by protoporphyrinogen IX oxidase: MHY1_02308.
Step 10: Protoporphyrin => Heme. Protoporphyrin + Fe2+ <=> Heme + 2 H+ (R00310, EC 4.98.1.1). Catalysed by protoporphyrin/coproporphyrin ferrochelatase: hemH (MHY1_01666).

Reaction sequence 10 (genes listed for only part of it)
Step 1: Cob(II)yrinate a,c diamide => Adenosyl cobyrinate a,c diamide. 2 ATP + 2 Cob(II)yrinate a,c diamide + [Reduced NADPH---hemoprotein reductase] <=> 2 Triphosphate + 2 Adenosyl cobyrinate a,c diamide + [Oxidized NADPH---hemoprotein reductase] (R12184, EC 2.5.1.17). Catalysed by cob(I)alamin adenosyltransferase: yvqK (MHY1_02085); cob(I)alamin adenosyltransferase: cobO (MHY1_03053).
Step 2: Adenosyl cobyrinate a,c diamide => Adenosyl cobyrinate hexaamide. Adenosyl cobyrinate a,c diamide + 4 L-Glutamine + 4 ATP + 4 H2O <=> Adenosyl cobyrinate hexaamide + 4 L-Glutamate + 4 Orthophosphate + 4 ADP (R05225, EC 6.3.5.10). Catalysed by adenosylcobyric acid synthase: cobQ (MHY1_03052).
Step 3: Adenosyl cobyrinate hexaamide => Adenosyl cobinamide. ATP + Adenosyl cobyrinate hexaamide + (R)-1-Aminopropan-2-ol <=> ADP + Orthophosphate + Adenosyl cobinamide (R07302, EC 6.3.1.10). Catalysed by cobalamin biosynthesis protein CobC: cobD_1 (MHY1_03050).
Step 4: Adenosyl cobinamide => Adenosyl cobinamide phosphate. Adenosyl cobinamide + ATP <=> Adenosyl cobinamide phosphate + ADP (R05221, EC 2.7.1.156). Catalysed by adenosylcobinamide kinase / adenosylcobinamide-phosphate guanylyltransferase: cobP (MHY1_02722). Alternatively: Adenosyl cobinamide + GTP <=> Adenosyl cobinamide phosphate + GDP (R06558, EC 2.7.1.156). Catalysed by adenosylcobinamide kinase / adenosylcobinamide-phosphate guanylyltransferase: cobP.
Alternative to steps 3-4: Adenosyl cobyrinate hexaamide => Adenosyl cobinamide phosphate. Adenosyl cobyrinate hexaamide + D-1-Aminopropan-2-ol O-phosphate + ATP <=> Adenosyl cobinamide phosphate + ADP + Orthophosphate (R06529, EC 6.3.1.10). Catalysed by cobalamin biosynthesis protein CobC: cobD_1.
Step 5: Adenosyl cobinamide phosphate => Adenosine-GDP-cobinamide. Adenosyl cobinamide phosphate + GTP <=> Adenosine-GDP-cobinamide + Diphosphate (R05222, EC 2.7.7.62). Catalysed by adenosylcobinamide kinase / adenosylcobinamide-phosphate guanylyltransferase: cobP.
Step 6: New starting compound: Dimethylbenzimidazole => N1-(5-Phospho-alpha-D-ribosyl)-5,6-dimethylbenzimidazole. Nicotinate D-ribonucleotide + Dimethylbenzimidazole <=> Nicotinate + N1-(5-Phospho-alpha-D-ribosyl)-5,6-dimethylbenzimidazole + H+ (R04148, EC 2.4.2.21). Catalysed by nicotinate-nucleotide--dimethylbenzimidazole phosphoribosyltransferase: cobU (MHY1_00407).
Step 7: N1-(5-Phospho-alpha-D-ribosyl)-5,6-dimethylbenzimidazole => alpha-Ribazole. Reaction R04594.
Step 8: Adenosine-GDP-cobinamide + alpha-Ribazole => Cobamide coenzyme. Cobamide coenzyme + GMP <=> Adenosine-GDP-cobinamide + alpha-Ribazole (R05223, EC 2.7.8.26). Catalysed by adenosylcobinamide-GDP ribazoletransferase: cobV (MHY1_00845).

Reaction sequence 11
Step 1: L-Glutamine => Carbamoyl phosphate. 2 ATP + L-Glutamine + HCO3- + H2O <=> 2 ADP + Orthophosphate + L-Glutamate + Carbamoyl phosphate (R00575, EC 6.3.5.5). Catalysed by carbamoyl-phosphate synthase large subunit: carB (MHY1_01899); carbamoyl-phosphate synthase small subunit: carA (MHY1_01984).
Step 2: Carbamoyl phosphate => N-Carbamoyl-L-aspartate. Carbamoyl phosphate + L-Aspartate <=> Orthophosphate + N-Carbamoyl-L-aspartate (R01397, EC 2.1.3.2). Catalysed by aspartate carbamoyltransferase catalytic subunit: pyrB (MHY1_00961).
Step 3: N-Carbamoyl-L-aspartate => (S)-Dihydroorotate. (S)-Dihydroorotate + H2O <=> N-Carbamoyl-L-aspartate (R01993, EC 3.5.2.3). Catalysed by dihydroorotase: lhyD (MHY1_00248), pyrC (MHY1_00960).
Step 4: (S)-Dihydroorotate => Orotate. (S)-Dihydroorotate + Fumarate <=> Orotate + Succinate (R01867, EC 1.3.98.1). Catalysed by dihydroorotate dehydrogenase (fumarate): preA (MHY1_p00023). Alternatively: (S)-Dihydroorotate + Quinone <=> Orotate + Hydroquinone (R01868, EC 1.3.5.2). Catalysed by dihydroorotate dehydrogenase: pyrD (MHY1_02042), pyrD (MHY1_p00152).
Step 5: Orotate + 5-Phospho-alpha-D-ribose 1-diphosphate => Orotidine 5'-phosphate. Orotidine 5'-phosphate + Diphosphate <=> Orotate + 5-Phospho-alpha-D-ribose 1-diphosphate (R01870, EC 2.4.2.10). Catalysed by orotate phosphoribosyltransferase: pyrE (MHY1_00353).
Step 6: Orotidine 5'-phosphate => UMP. Orotidine 5'-phosphate <=> UMP + CO2 (R00965, EC 4.1.1.23). Catalysed by orotidine-5'-phosphate decarboxylase: pyrF (MHY1_02266).

Reaction sequence 12 (genes listed for only part of it)
Step 1: GTP => 2,5-Diamino-6-(5-phospho-D-ribosylamino)pyrimidin-4(3H)-one. GTP + 4 H2O <=> Formate + 2,5-Diamino-6-(5-phospho-D-ribosylamino)pyrimidin-4(3H)-one + 2 Orthophosphate (R00425, EC 3.5.4.25). Catalysed by 3,4-dihydroxy 2-butanone 4-phosphate synthase / GTP cyclohydrolase II: ribBA (MHY1_00276).
Step 2: 2,5-Diamino-6-(5-phospho-D-ribosylamino)pyrimidin-4(3H)-one => 5-Amino-6-(5'-phosphoribosylamino)uracil. 2,5-Diamino-6-(5-phospho-D-ribosylamino)pyrimidin-4(3H)-one + H2O <=> 5-Amino-6-(5'-phosphoribosylamino)uracil + Ammonia (R03459, EC 3.5.4.26). Catalysed by diaminohydroxyphosphoribosylaminopyrimidine deaminase / 5-amino-6-(5-phosphoribosylamino)uracil reductase: ribD (MHY1_00488).
Step 3: 5-Amino-6-(5'-phosphoribosylamino)uracil => 5-Amino-6-(5'-phospho-D-ribitylamino)uracil. 5-Amino-6-(5'-phospho-D-ribitylamino)uracil + NADP+ <=> 5-Amino-6-(5'-phosphoribosylamino)uracil + NADPH + H+ (R03458, EC 1.1.1.193). Catalysed by diaminohydroxyphosphoribosylaminopyrimidine deaminase / 5-amino-6-(5-phosphoribosylamino)uracil reductase: ribD.
Step 4: 5-Amino-6-(5'-phospho-D-ribitylamino)uracil => 5-Amino-6-(1-D-ribitylamino)uracil. Reaction R07280.
Step 5: New starting compound: D-Ribulose 5-phosphate => L-3,4-Dihydroxybutan-2-one 4-phosphate. D-Ribulose 5-phosphate <=> L-3,4-Dihydroxybutan-2-one 4-phosphate + Formate (R07281, EC 4.1.99.12). Catalysed by 3,4-dihydroxy 2-butanone 4-phosphate synthase / GTP cyclohydrolase II: ribBA.
Step 6: 5-Amino-6-(1-D-ribitylamino)uracil + L-3,4-Dihydroxybutan-2-one 4-phosphate => 6,7-Dimethyl-8-(D-ribityl)lumazine. 5-Amino-6-(1-D-ribitylamino)uracil + L-3,4-Dihydroxybutan-2-one 4-phosphate <=> 6,7-Dimethyl-8-(D-ribityl)lumazine + 2 H2O + Orthophosphate (R04457, EC 2.5.1.78). Catalysed by 6,7-dimethyl-8-ribityllumazine synthase: ribH1 (MHY1_00491).

The pathway described above: Biosynthesis of cofactors - Methylovirgula sp. HY1
KEGG pathway mehy01240
Class: Pathway map
